AGORA2 Escherichia coli 90 2281: Cell wall biosynthesis
Organism: Escherichia coli 90 2281
39 reactions and 37 genes.

1. R07384
   CMP + 2 proton + Plasmenylethanolamine <=> 1-Alkenyl-2-acylglycerol + CDP-ethanolamine(1-)  (cytosol)
   Genes: BC09_RS23130 or WP_000964134.1

2. Ethanolamine ammonia-lyase, EC 4.3.1.7
   Ethanolamine => Acetaldehyde + Ammonium  (cytosol)
   Genes: (BC09_RS09085 or WP_000769961.1) or (WP_000372370.1 or BC09_RS09090) or (WP_000423729.1 or BC09_RS16720)

3. Ethanolamine phosphorylase, EC 4.99.1.-
   Ethanolamine + hydrogenphosphate => (2-Aminoethyl)phosphonate + Hydrogen peroxide  (cytosol)
   Genes: BC09_RS04770

4. glucosamine-1-phosphate N-acetyltransferase, EC 2.3.1.157
   Acetyl-CoA + D-Glucosamine 1-phosphate => N-Acetyl-D-glucosamine 1-phosphate + Coenzyme A + proton  (cytosol)
   Genes: 1005402.3.4693_5_4.peg

5. glutamine synthetase (uaaAgld), EC 6.3.1.2
   ATP + Ammonium + Undecaprenyl-diphospho-N-acetylmuramoyl-(N-acetylglucosamine)-L-alanyl-D-glutamyl-L-lysyl-D-alanyl-D-alanine => ADP + proton + hydrogenphosphate + Undecaprenyl-diphospho-N-acetylmuramoyl-(N-acetylglucosamine)-L-alanyl-D-glutaminyl-L-lysyl-D-alanyl-D-alanine  (cytosol)
   Genes: BC09_RS01995

6. 3-hydroxybutyryl-CoA dehydrogenase, EC 1.1.1.157
   3-hydroxyadipyl-CoA + Nicotinamide adenine dinucleotide => 2 proton + Nicotinamide adenine dinucleotide - reduced + 3-Oxoadipyl-CoA  (cytosol)

7. Hexadecanoyl(palmitoyl)-glycerol-3-phosphate O-acyltransferase
   Glycerol 3-phosphate + fa6coa,Iso-C16:0 CoA Isohexadecanoyl-CoA <=> 1-hexadecanoyl-sn-glycerol 3-phosphate + Coenzyme A  (cytosol)
   Genes: (BC09_RS01115 or WP_001272796.1) or (BC09_RS17000 and BC09_RS06140)

8. phosphoglucosamine mutase, EC 5.4.2.10
   D-Glucosamine 1-phosphate <=> D-Glucosamine 6-phosphate  (cytosol)
   Genes: 1005402.3.4051_3.peg

9. Stearoyl-glycerol-3-phosphate O-acyltransferase
   Glycerol 3-phosphate + Stearoyl-CoA (n-C18:0CoA) => 1-octadecanoyl-sn-glycerol 3-phosphate + Coenzyme A  (cytosol)
   Genes: (BC09_RS01115 or WP_001272796.1) or (BC09_RS17000 and BC09_RS06140)

10. Tetradecanoyl-CoA(myristoyl)-glycerol-3-phosphate O-acyltransferase
   Glycerol 3-phosphate + Tetradecanoyl-CoA (n-C14:0CoA) <=> 1-tetradecanoyl-sn-glycerol 3-phosphate + Coenzyme A  (cytosol)
   Genes: (WP_001272796.1 or BC09_RS01115) or (BC09_RS17000 and BC09_RS06140)

11. dTDP-4-amino-4,6-dideoxy-D-glucose transaminase, EC 2.6.1.59
   dTDP-4-dehydro-6-deoxy-alpha-D-glucose(2-) + L-glutamate => 2-Oxoglutarate + dTDP-4-amino-4,6-dideoxy-D-galactose  (cytosol)
   Genes: BC09_RS02355

12. dTDP-4-amino-4,6-dideoxy-D-glucose acetyltransferase, EC 2.3.1.210
   Acetyl-CoA + dTDP-4-amino-4,6-dideoxy-D-galactose => Coenzyme A + dTDP-4-acetamido-4,6-dideoxy-D-galactose + proton  (cytosol)
   Genes: BC09_RS02360

13. DTDP-4-Dehydrorhamnose 3, 5-Epimerase, EC 5.1.3.13
   dTDP-4-dehydro-6-deoxy-alpha-D-glucose(2-) => dTDP-4-dehydro-6-deoxy-L-mannose(2-)  (cytosol)

14. myristoyl-lipoteichoic acid synthesis (n=24), linked, N-acetylglucosamine substituted, EC 2.7.8.-
   Myristoyllipoteichoic acid (n=24), linked, unsubstituted + 24 UDP-N-acetyl-alpha-D-glucosamine(2-) <=> 24 proton + Myristoyllipoteichoic acid (n=24), linked, N-acetyl-D-glucosamine + 24 UDP  (cytosol)
   Genes: BC09_RS02390

15. palmitoyl-lipoteichoic acid synthesis (n=24), linked, N-acetylglucosamine substituted, EC 2.7.8.-
   Palmitoyllipoteichoic acid (n=24), linked, unsubstituted + 24 UDP-N-acetyl-alpha-D-glucosamine(2-) <=> 24 proton + Palmitoyllipoteichoic acid (n=24), linked, N-acetyl-D-glucosamine + 24 UDP  (cytosol)
   Genes: BC09_RS02390

16. stearoyl-lipoteichoic acid synthesis (n=24), linked, N-acetylglucosamine substituted, EC 2.7.8.-
   Stearoyllipoteichoic acid (n=24), linked, unsubstituted + 24 UDP-N-acetyl-alpha-D-glucosamine(2-) <=> 24 proton + Stearoyllipoteichoic acid (n=24), linked, N-acetyl-D-glucosamine + 24 UDP  (cytosol)
   Genes: BC09_RS02390

17. anteisopentadecanoyl-lipoteichoic acid synthesis (n=24), linked, N-acetylglucosamine substituted, EC 2.7.8.-
   Anteisopentadecanoyllipoteichoic acid (n=24), linked, unsubstituted + 24 UDP-N-acetyl-alpha-D-glucosamine(2-) <=> Anteisopentadecanoyllipoteichoic acid (n=24), linked, N-acetyl-D-glucosamine + 24 proton + 24 UDP  (cytosol)
   Genes: BC09_RS02390

18. anteisoheptadecanoyl-lipoteichoic acid synthesis (n=24), linked, N-acetylglucosamine substituted, EC 2.7.8.-
   Anteisoheptadecanoyllipoteichoic acid (n=24), linked, unsubstituted + 24 UDP-N-acetyl-alpha-D-glucosamine(2-) <=> Anteisoheptadecanoyllipoteichoic acid (n=24), linked, N-acetyl-D-glucosamine + 24 proton + 24 UDP  (cytosol)
   Genes: BC09_RS02390

19. isotetradecanoyl-lipoteichoic acid synthesis (n=24), linked, N-acetylglucosamine substituted, EC 2.7.8.-
   Isotetradecanoyllipoteichoic acid (n=24), linked, unsubstituted + 24 UDP-N-acetyl-alpha-D-glucosamine(2-) <=> 24 proton + Isotetradecanoyllipoteichoic acid (n=24), linked, N-acetyl-D-glucosamine + 24 UDP  (cytosol)
   Genes: BC09_RS02390

20. isopentadecanoyl-lipoteichoic acid synthesis (n=24), linked, N-acetylglucosamine substituted, EC 2.7.8.-
   Isopentadecanoyllipoteichoic acid (n=24), linked, unsubstituted + 24 UDP-N-acetyl-alpha-D-glucosamine(2-) <=> 24 proton + Isopentadecanoyllipoteichoic acid (n=24), linked, N-acetyl-D-glucosamine + 24 UDP  (cytosol)
   Genes: BC09_RS02390

21. isohexadecanoyl-lipoteichoic acid synthesis (n=24), linked, N-acetylglucosamine substituted, EC 2.7.8.-
   Isohexadecanoyllipoteichoic acid (n=24), linked, unsubstituted + 24 UDP-N-acetyl-alpha-D-glucosamine(2-) <=> 24 proton + Isohexadecanoyllipoteichoic acid (n=24), linked, N-acetyl-D-glucosamine + 24 UDP  (cytosol)
   Genes: BC09_RS02390

22. isoheptadecanoyl-lipoteichoic acid synthesis (n=24), linked, N-acetylglucosamine substituted, EC 2.7.8.-
   Isoheptadecanoyllipoteichoic acid (n=24), linked, unsubstituted + 24 UDP-N-acetyl-alpha-D-glucosamine(2-) <=> 24 proton + Isoheptadecanoyllipoteichoic acid (n=24), linked, N-acetyl-D-glucosamine + 24 UDP  (cytosol)
   Genes: BC09_RS02390

23. UDP-N-acetylenolpyruvoylglucosamine reductase, EC 1.1.1.158
   proton + Nicotinamide adenine dinucleotide phosphate - reduced + UDP-N-acetyl-3-O-(1-carboxyvinyl)-D-glucosamine => Nicotinamide adenine dinucleotide phosphate + UDP-N-acetylmuramate  (cytosol)
   Genes: WP_001016661.1 or BC09_RS01470

24. UDP-N-acetylmuramoyl-L-alanine synthetase, EC 6.3.2.8
   L-alanine + ATP + UDP-N-acetylmuramate => ADP + proton + hydrogenphosphate + UDP-N-acetylmuramoyl-L-alanine  (cytosol)
   Genes: BC09_RS23110 or (WP_000044849.1 or WP_000919231.1)

25. UDP-N-acetylmuramoyl-L-alanyl-D-glutamate synthetase, EC 6.3.2.9
   ATP + D-Glutamate + UDP-N-acetylmuramoyl-L-alanine => ADP + proton + hydrogenphosphate + UDP-N-acetylmuramoyl-L-alanyl-D-glutamate  (cytosol)
   Genes: BC09_RS23125

26. UDP-N-acetylmuramoyl-L-alanyl-D-glutamate:L-lysine ligase
   ATP + L-lysine + UDP-N-acetylmuramoyl-L-alanyl-D-glutamate <=> ADP + proton + hydrogenphosphate + UDP-N-acetylmuramoyl-L-alanyl-alpha-D-glutamyl-L-lysine  (cytosol)
   Genes: WP_000192748.1 or BC09_RS06870

27. UDP-N-acetylmuramoyl-L-alanyl-D-glutamyl-meso-2,6-diaminopimelate synthetase, EC 6.3.2.13
   meso-2,6-Diaminoheptanedioate + ATP + UDP-N-acetylmuramoyl-L-alanyl-D-glutamate => ADP + proton + hydrogenphosphate + UDP-N-acetylmuramoyl-L-alanyl-D-gamma-glutamyl-meso-2,6-diaminopimelate  (cytosol)
   Genes: BC09_RS23140

28. UDP-N-acetylmuramoyl-L-alanyl-D-glutamyl-meso-2,6-diaminopimeloyl-D-alanyl-D-alanine synthetase, EC 6.3.2.15
   D-Alanyl-D-alanine + ATP + UDP-N-acetylmuramoyl-L-alanyl-D-gamma-glutamyl-meso-2,6-diaminopimelate => ADP + proton + hydrogenphosphate + UDP-N-acetylmuramoyl-L-alanyl-D-glutamyl-meso-2,6-diaminopimeloyl-D-alanyl-D-alanine  (cytosol)

29. phospho-N-acetylmuramoyl-pentapeptide-transferase (meso-2,6-diaminopimelate), EC 2.7.8.13
   Undecaprenyl phosphate + UDP-N-acetylmuramoyl-L-alanyl-D-glutamyl-meso-2,6-diaminopimeloyl-D-alanyl-D-alanine => Undecaprenyl-diphospho-N-acetylmuramoyl-L-alanyl-D-glutamyl-meso-2,6-diaminopimeloyl-D-alanyl-D-alanine + UMP  (cytosol)
   Genes: BC09_RS23130 or WP_000964134.1

30. UDP-N-acetylglucosamine-N-acetylmuramyl-(pentapeptide)pyrophosphoryl-undecaprenol N-acetylglucosamine transferase, EC 2.4.1.227
   UDP-N-acetyl-alpha-D-glucosamine(2-) + Undecaprenyl-diphospho-N-acetylmuramoyl-L-alanyl-D-glutamyl-meso-2,6-diaminopimeloyl-D-alanyl-D-alanine => proton + Undecaprenyl-diphospho-N-acetylmuramoyl-(N-acetylglucosamine)-L-ala-D-glu-meso-2,6-diaminopimeloyl-D-ala-D-ala + UDP  (cytosol)
   Genes: WP_001275836.1 or BC09_RS23115

31. glutamine synthetase (uaagmda), EC 6.3.1.2
   ATP + Ammonium + Undecaprenyl-diphospho-N-acetylmuramoyl-(N-acetylglucosamine)-L-ala-D-glu-meso-2,6-diaminopimeloyl-D-ala-D-ala => ADP + proton + hydrogenphosphate + Undecaprenyl-diphospho-N-acetylmuramoyl-(N-acetylglucosamine)-L-alanyl-D-glutaminyl-meso-2,6-diaminopimeloyl-D-alanyl-D-alanine  (cytosol)
   Genes: BC09_RS01995

32. Peptidoglycan subunit synthesis
   Peptidoglycan polymer (n-1 subunits) + proton + Undecaprenyl-diphospho-N-acetylmuramoyl-(N-acetylglucosamine)-L-ala-D-glu-meso-2,6-diaminopimeloyl-D-ala-D-ala => Peptidoglycan polymer (n subunits) + Carbon dioxide + Undecaprenyl diphosphate  (cytosol)
   Genes: BC09_RS04675 or BC09_RS22835

33. undecaprenyl-diphosphatase, EC 3.6.1.27
   Water + Undecaprenyl diphosphate => proton + hydrogenphosphate + Undecaprenyl phosphate  (cytosol)
   Genes: WP_001301859.1 or BC09_RS06150 or WP_001281927.1

34. UDP-N-acetylglucosamine:undecaprenylphosphate N-acetylglucosamine -1-phosphate transferase, EC 2.7.8.33
   UDP-N-acetyl-alpha-D-glucosamine(2-) + Undecaprenyl phosphate => UMP + Undecaprenyl diphospho N-acetyl-glucosamine  (cytosol)
   Genes: BC09_RS02390

35. phospho-N-acetylmuramoyl-pentapeptide-transferase (gamma-glutamate), EC 2.7.8.13
   UDP-N-acetylmuramoyl-L-alanyl-gamma-D-glutamyl-L-lysyl-D-alanyl-D-alanine + Undecaprenyl phosphate => Undecaprenyl-diphospho-N-acetylmuramoyl-L-alanyl-gamma-D-glutamyl-L-lysyl-D-alanyl-D-alanine + UMP  (cytosol)
   Genes: BC09_RS23130 or WP_000964134.1

36. UDP-N-acetylglucosamine-N-acetylmuramyl-(pentapeptide)pyrophosphoryl-undecaprenol N-acetylglucosamine transferase, EC 2.4.1.227
   Undecaprenyl-diphospho-N-acetylmuramoyl-L-alanyl-gamma-D-glutamyl-L-lysyl-D-alanyl-D-alanine + UDP-N-acetyl-alpha-D-glucosamine(2-) => proton + Undecaprenyl-diphospho-N-acetylmuramoyl-(N-acetylglucosamine)-L-alanyl-gamma-D-glutamyl-L-lysyl-D-alanyl-D-alanine + UDP  (cytosol)
   Genes: WP_001275836.1 or BC09_RS23115

37. glutamine synthetase (uaaGgla), EC 6.3.1.2
   ATP + Ammonium + Undecaprenyl-diphospho-N-acetylmuramoyl-(N-acetylglucosamine)-L-alanyl-gamma-D-glutamyl-L-lysyl-D-alanyl-D-alanine => ADP + proton + hydrogenphosphate + Undecaprenyl-diphospho-N-acetylmuramoyl-(N-acetylglucosamine)-L-alanyl-D-isoglutaminyl-L-lysyl-D-alanyl-D-alanine  (cytosol)
   Genes: BC09_RS01995

38. Undecaprenyl diphosphate synthase, EC 2.5.1.31
   Farnesyl diphosphate + 8 Isopentenyl diphosphate => 8 Diphosphate + Undecaprenyl diphosphate  (cytosol)
   Genes: BC09_RS22720

39. URFGTT, EC 2.1.1.-
   2-Octaprenyl-6-methoxy-1,4-benzoquinone + S-Adenosyl-L-methionine => 2-Octaprenyl-3-methyl-6-methoxy-1,4-benzoquinone + S-Adenosyl-L-homocysteine + proton  (cytosol)
   Genes: 1005402.3.4786_13.peg

Genes: BC09_RS02390, WP_000192748.1, BC09_RS06870, BC09_RS23130, WP_000964134.1, BC09_RS09085, WP_000769961.1, WP_000372370.1, BC09_RS09090, WP_000423729.1, BC09_RS16720, BC09_RS04770, 1005402.3.4693_5_4.peg, BC09_RS01995, BC09_RS01115, WP_001272796.1, BC09_RS17000, BC09_RS06140, BC09_RS04675, BC09_RS22835, 1005402.3.4051_3.peg, BC09_RS02360, BC09_RS02355, BC09_RS23140, WP_001275836.1, BC09_RS23115, BC09_RS23125, BC09_RS23110, WP_000044849.1, WP_000919231.1, WP_001016661.1, BC09_RS01470, WP_001301859.1, BC09_RS06150, WP_001281927.1, BC09_RS22720, 1005402.3.4786_13.peg